One subsystem of I46 (AGStecher/OMM12-Resource), a genome-scale metabolic model of [Clostridium] innocuum: 5 reactions and 7 genes.

- H2O + N-Acetyl-D-glucosamine 6-phosphate => Acetate + D-Glucosamine phosphate in the cytosol. N-Acetyl-D-glucosamine-6-phosphate amidohydrolase (EC 3.5.1.25, 3.5.1.80), encoded by QQR27269_1 or QQR28166_1.
- H2O + N-Acetyl-D-galactosamine 6-phosphate <=> Acetate + D-Galactosamine 6-phosphate in the cytosol. N-Acetyl-D-galactosamine 6-phosphate amidohydrolase (EC 3.5.1.25, 3.5.1.80), encoded by QQR27269_1 or QQR28166_1.
- H2O + D-Galactosamine 6-phosphate => H+ + NH3 + D-Tagatose 6-phosphate in the cytosol. rxn11877 (EC 5.3.1.-), encoded by QQR24953_1.
- ATP + D-Tagatose 6-phosphate => H+ + ADP + D-Tagatose 1,6-biphosphate in the cytosol. ATP:D-tagatose-6-phosphate 1-phosphotransferase (EC 2.7.1.144), encoded by QQR25222_1 or QQR26884_1.
- D-Tagatose 1,6-biphosphate <=> Glycerone-phosphate + Glyceraldehyde3-phosphate in the cytosol. D-tagatose 1,6-bisphosphate D-glyceraldehyde-3-phosphate-lyase (glycerone-phosphate-forming) (EC 4.1.2.40), encoded by QQR24535_1 and QQR25852_1.

Subsystem: N-acetyl-D-galactosamine degradation